Purine metabolism in an organism or community that the file does not name
Subsystem of pkno (Chenmengpin/computational-biology), a genome-scale metabolic model of an organism or community that the file does not name. It holds 4 reactions and 2 genes.

1. adenylosuccinate lyase, EC 4.3.2.2
   (S)-2-[5-Amino-1-(5-phospho-D-ribosyl)imidazole-4-carboxamido]succinate ⇌ 5-Amino-1-(5-Phospho-D-ribosyl)imidazole-4-carboxamide + Fumarate  (cytosol)
   Genes: PKNH_0414300

2. hypoxanthine phosphoribosyltransferase
   Xanthine + 5-Phospho-alpha-D-ribose1-diphosphate → Diphosphate + Xanthosine5-phosphate  (cytosol)
   Genes: PKNH_0812200

3. CADPR
   cyclicadenosinediphosphateribose(cADPR) + H2O → ADPriboseoracyclicADPR  (cytosol)

4. ADP-ribose diphosphatase or ADPRibase-Mn 3.6.1.53
   ADPriboseoracyclicADPR + H2O → AMP + 2 H+ + alpha-D-Ribose5-phosphate  (cytosol)

Genes: PKNH_0414300, PKNH_0812200